678932.3 (emmamglass/ProbioticsAndWomensHealth): Pentose phosphate pathway
Organism: Auritidibacter ignavus
15 reactions and 14 genes.
The model file names no subsystems; reactions are grouped by the subsystem or pathway that their identifiers have in BiGG, VMH, KEGG or MetaCyc, so a group may be only a fragment of its pathway.
Gene identifiers with a prefix, such as aul:DCC27_003355, appear to be sequence matches in KEGG and can belong to other species.

1. 6-phosphoglucose dehydrogenase, EC 1.1.1.49
   beta-D-Glucose 6-phosphate + NADP <-> 6-phospho-D-glucono-1-5-lactone + NADPH + H+  (cytosol)
   Genes: aul:DCC27_003355

2. 6-Phosphogluconolactonase, EC 3.1.1.31
   H2O + 6-phospho-D-glucono-1-5-lactone <-> H+ + 6-Phospho-D-gluconate  (cytosol)
   Genes: aul:DCC27_003345

3. Phosphogluconate Dehydrogenase (Decarboxylating), EC 1.1.1.351, 1.1.1.44
   6-Phospho-D-gluconate + NADP <-> D-Ribulose5-phosphate + NADPH + CO2  (cytosol)
   Genes: aul:DCC27_002270

4. Erythrose-4-Phosphate Epimerase, EC 5.1.3.1
   D-Ribulose5-phosphate <-> D-Xylulose5-phosphate  (cytosol)
   Genes: aul:DCC27_003100

5. Transketolase, EC 2.2.1.1
   alpha-D-Ribose 5-phosphate + D-Xylulose5-phosphate <-> Glyceraldehyde3-phosphate + Sedoheptulose7-phosphate  (cytosol)
   Genes: aul:DCC27_003370

6. Transaldolase, EC 2.2.1.2
   Glyceraldehyde3-phosphate + Sedoheptulose7-phosphate <-> D-fructose-6-phosphate + D-Erythrose4-phosphate  (cytosol)
   Genes: aul:DCC27_003365 or aul:DCC27_003360

7. D-Fructose 6-phosphate:D-glyceraldehyde-3-phosphate glycolaldehyde transferase, EC 2.2.1.1
   D-Xylulose5-phosphate + D-Erythrose4-phosphate <-> Glyceraldehyde3-phosphate + 6-O-phosphonato-beta-D-fructofuranose  (cytosol)
   Genes: aul:DCC27_003370

8. 2-Deoxy-D-Ribose-5-Phosphate Acetaldehyde-Lyase (D-Glyceraldehyde-3-Phosphate-Forming), EC 4.1.2.4
   deoxyribose-5-phosphate <-> Acetaldehyde + Glyceraldehyde3-phosphate  (cytosol)
   Genes: aul:DCC27_005930

9. 5-phosphoribose isomerase, EC 5.3.1.6
   ribose-5-phosphate <-> D-Ribulose5-phosphate  (cytosol)
   Genes: aul:DCC27_002425

10. Ribokinase, EC 2.7.1.15
   D-Ribose + ATP <-> ADP + H+ + ribose-5-phosphate  (cytosol)
   Genes: aul:DCC27_002945

11. 5-phosphoribose pyrophosphorylase, EC 2.7.6.1
   ATP + ribose-5-phosphate <-> AMP + H+ + PRPP  (cytosol)
   Genes: aul:DCC27_006025

12. Deoxyribokinase, EC 2.7.1.15
   deoxyribose-5-phosphate + ADP + H+ <-> Thyminose + ATP  (cytosol)
   Genes: aul:DCC27_002945

13. ATP:(R)-glycerate 2-phosphotransferase, EC 2.7.1.-, 2.7.1.165, 2.7.1.31
   ATP + Glycerate <-> ADP + H+ + 2-Phospho-D-glycerate  (cytosol)
   Genes: aul:DCC27_011660

14. Phosphoglucomutase, EC 5.4.2.2, 5.4.2.7
   Ribose 1-phosphate <-> alpha-D-Ribose 5-phosphate  (cytosol)
   Genes: scou:SCORR_v1c07590

15. D-glucose:ubiquinone oxidoreductase, EC 1.1.5.2
   Q + ALPHA-D-GLUCOSE <-> Gluconolactone + QH2  (cytosol)
   Genes: talb:FTW19_17305